One subsystem of BC03_26 (blhansen/GEM_method_review), a genome-scale metabolic model of an organism or community that the file does not name: 6 reactions and 8 genes.
The model file names no subsystems; reactions are grouped by the subsystem or pathway that their identifiers have in BiGG, VMH, KEGG or MetaCyc, so a group may be only a fragment of its pathway.

1. Glucosylceramidase
   D-glucosyl-N-acylsphingosine + water → N-acylsphingosine + D-glucopyranose  (cytoplasm)
   Genes: HGNC:4177

2. galactosidase, alpha
   Digalactosylceramide + water → D-galactose + N-acyl-beta-D-galactosylsphingosine  (lysosome)
   Genes: HGNC:4296

3. Ceramide glucosyltransferase
   N-acylsphingosine + UDP-D-glucose(2-) → D-glucosyl-N-acylsphingosine + proton + UDP(3-)  (endoplasmic reticulum)
   Genes: HGNC:12524

4. 3-sn-phosphatidate phosphohydrolase Sphingolipid metabolism EC:3.1.3.4
   water + sphinganine 1-phosphate(1-) → hydrogenphosphate + sphinganine(1+)  (cytoplasm)
   Genes: HGNC:17720 or HGNC:19953 or HGNC:9228 or HGNC:9229 or HGNC:9230

5. dihydrosphingosine N-acyltransferase
   fatty acyl-CoA + sphinganine(1+) → coenzyme A(4-) + dihydroceramide + 5 proton  (cytoplasm)

6. RE2675
   dihydroceramide + proton + NADH(2-) + dioxygen → N-acylsphingosine + 2 water + NAD(1-)  (cytoplasm)

Subsystem: Sphingolipid metabolism